761_or_mb1_mdr_rdr_dp_mb2_lib_bz_fix (JorgeAEP/JorgeEspejel_MasterThesis), a genome-scale metabolic model of an organism or community that the file does not name: subsystems with one or two reactions
The model file names no subsystems; reactions are grouped by the subsystem or pathway that their identifiers have in BiGG, VMH, KEGG or MetaCyc, so a group may be only a fragment of its pathway.

Lipid Metabolism
1. 3R-3-Hydroxybutanoyl-acyl-carrier-protein hydro-lyase
   R-3-Hydroxybutanoyl-acyl-carrier protein ⇌ But-2-enoyl-[acyl-carrier protein] + H2O  (cytosol)
2. 3R-3-Hydroxybutanoyl-acyl-carrier protein NADP oxidoreductase
   NADP+ + R-3-Hydroxybutanoyl-acyl-carrier protein ⇌ Acetoacetyl-ACP + H+ + NADPH  (cytosol)
   Genes: CMKDEE_02660

Benzoate degradation
1. 3-oxoadipyl-CoA thiolase, EC 2.3.1.16, 2.3.1.174
   CoA + 3-Oxoadipyl-CoA → Acetyl-CoA + Succinyl-CoA  (cytosol)
   Genes: CMKDEE_02580 or CMKDEE_04430 or CMKDEE_04465

Urea cycle and metabolism of amino groups
1. 4-Aminobutyraldehyde:NAD+ oxidoreductase, EC 1.2.1.3
   4-Aminobutanal + H2O + NADP+ ⇌ 4-Aminobutanoate + 2 H+ + NADPH  (cytosol)
   Genes: CMKDEE_01534 or CMKDEE_01573 or CMKDEE_04039

Energy Production and Conversion
1. Salicin 6-phosphate glucohydrolase
   H2O + Salicin 6-phosphate ⇌ 2-(Hydroxymethyl)phenol + Beta D glucose 6 phosphate  (cytosol)
2. Acetyl-CoA synthetase
   Acetate + ATP + CoA → Acetyl-CoA + AMP + Diphosphate  (cytosol)
   Genes: CMKDEE_03227

PHB byosynthesis
1. Acetoacetyl CoA reductase, EC 1.1.1.36
   Acetoacetyl-CoA + H+ + NADPH ⇌ (R)-3-Hydroxybutyryl-CoA + NADP+  (cytosol)
   Genes: CMKDEE_03791

Amino acid metabolism: Valine, Leucine and Isoleucine biosynthesis
1. Acetolactate synthase (step 2)
   2-(alpha-Hydroxyethyl)thiamine diphosphate + Pyruvate → (S)-2-Acetolactate + Thiamine diphosphate  (cytosol)
   Genes: CMKDEE_00828 or CMKDEE_01399 or CMKDEE_01400 or CMKDEE_04041

Vitamins & Cofactor Biosynthesis
1. [acyl-carrier-protein] phosphodiesterase, EC 3.1.4.14
   Acyl carrier protein + H2O → Apoprotein + 2 H+ + Pantetheine 4'-phosphate  (cytosol)
   Genes: CMKDEE_00625 or CMKDEE_03166
2. MNXR85327, EC 3.5.1.90
   Adenosyl cobinamide + H2O ⇌ Adenosyl-cobyric acid + 1-Aminopropan-2-ol  (cytosol)

Alternate Carbon, Butanediol Metabolism
1. Acetoin dehydrogenase
   R Acetoin + CoA + NAD+ → Acetaldehyde + Acetyl-CoA + H+ + NADH  (cytosol)
   Genes: CMKDEE_04765 or (CMKDEE_00991 and CMKDEE_01283)

Lysine biosynthesis
1. E N-acetyl-L,L-diaminopimelate aminotransferase, EC 2.6.1.-
   L-Glutamate + N-Acetyl-L-2-amino-6-oxopimelate ⇌ 2-Oxoglutarate + N6-Acetyl-LL-2,6-diaminoheptanedioate  (cytosol)
   Genes: CMKDEE_00850

Purine synthesis
1. Adenosine kinase
   Adenosine + GTP → AMP + GDP + H+  (cytosol)
   Genes: CMKDEE_03587
2. Adenosine kinase
   Adenosine + DGTP → AMP + DGDP + H+  (cytosol)
   Genes: CMKDEE_03587

Phosphonate and phosphinate metabolism
1. 2 aminoethylphosphonate pyruvate transaminase
   Pyruvate + 2-Aminoethylphosphonate ⇌ L-Alanine + Phosphonoacetaldehyde  (cytosol)
2. Phosphonoacetaldehyde hydrolase
   H2O + Phosphonoacetaldehyde → Acetaldehyde + Phosphate  (cytosol)
   Genes: CMKDEE_01975

Coenzymes and prosthetic groups
1. 4 amino 5 hydroxymethyl 2 methylpyrimidine synthetase
   5-amino-1-(5-phospho-D-ribosyl)imidazole + H2O → 4-Amino-5-hydroxymethyl-2-methylpyrimidine + Glycolaldehyde + 0.5 O2 + Phosphate  (cytosol)
   Genes: CMKDEE_01367

TCA cycle
1. Pyruvate dehydrogenase (dihydrolipoamide dehydrogenase) reversible, EC 1.8.1.4
   Dihydrolipoamide + NAD+ → H+ + Lipoamide + NADH  (cytosol)
   Genes: CMKDEE_02323
2. Oxoglutarate dehydrogenase (lipoamide), EC 1.2.4.2
   2-Oxoglutarate + H+ + Lipoamide ⇌ CO2 + S Succinyldihydrolipoamide  (cytosol)
   Genes: CMKDEE_02325

Tryptophan metabolism
1. Aldehyde dehydrogenase (indole-3-acetaldehyde, NAD), EC 1.2.1.3
   H2O + Indole 3 acetaldehyde + NAD+ → 2 H+ + Indole 3 acetate + NADH  (cytosol)
   Genes: CMKDEE_00686 or CMKDEE_01573 or CMKDEE_02003 or CMKDEE_02494 or CMKDEE_02575 or CMKDEE_04039
2. ODH2E
   2 Oxoadipate + CoA + NAD+ → CO2 + Glutaryl-CoA mitochondria + NADH  (cytosol)
   Genes: CMKDEE_02325

Ubiquinone Biosynthesis
1. S-adenosylmethione:2-demthylmenaquinone methyltransferase (menaquinone 8)
   2-Demethylmenaquinone 8 + S-Adenosyl-L-methionine + H+ → S-Adenosyl-L-homocysteine + Menaquinol 8  (cytosol)
   Genes: CMKDEE_03362

beta-Alanine metabolism
1. Nalpha-(beta-alanyl)-L-histidine hydrolase IR
   L-Carnosine + H2O → Beta-Alanine + L-Histidine  (cytosol)
   Genes: CMKDEE_00157 or CMKDEE_02666
2. B alanine pyruvate aminotransferase, EC 2.6.1.18
   Beta-Alanine + Pyruvate ⇌ L-Alanine + Malonate semialdehyde  (cytosol)
   Genes: CMKDEE_03886

Cofactor and Prosthetic Group Biosynthesis, Pantothenate and CoA Biosynthesis
1. ATP:pantetheine-4'-phosphate adenylyltransferase, EC 2.7.7.3
   ATP + H+ + Pantetheine 4'-phosphate → Dephospho-CoA + Diphosphate  (cytosol)
   Genes: CMKDEE_00059

Urea cycle/amino group metabolism
1. Arginase, EC 3.5.3.1
   L-Arginine + H2O → Urea + Ornithine  (cytosol)
   Genes: CMKDEE_01323

Alanine, aspartate and glutamate metabolism
1. Aspartate 4-decarboxylase, EC 4.1.1.12
   L-Aspartate + H+ → L-Alanine + CO2  (cytosol)
   Genes: CMKDEE_01873
2. Serine-pyruvate aminotransferase, EC 2.6.1.51
   Pyruvate + L-Serine → L-Alanine + Hydroxypyruvate  (cytosol)
   Genes: CMKDEE_01070

Cell Envelope Biosynthesis, Cellulose Metabolism
1. Beta glucosidase  periplasmic
   Cellobiose + H2O → 2 D-Glucose  (periplasm)

Alternate Carbon and Nitrogen source, Nucleotide Metabolism
1. Beta ureidopropionase
   3-Ureidoisobutyrate + H2O + 2 H+ → L-3-Amino-isobutanoate + CO2 + Ammonium  (cytosol)
   Genes: CMKDEE_03893

ROS Detoxification
1. Catalase, EC 1.11.1.21, 1.11.1.6
   2 Hydrogen peroxide → 2 H2O + O2  (cytosol)
   Genes: CMKDEE_01907 or CMKDEE_04429
2. Superoxide dismutase, EC 1.15.1.1
   2 H+ + 2 Superoxide anion → Hydrogen peroxide + O2  (cytosol)
   Genes: CMKDEE_00633 or CMKDEE_03668

Cellulose Metabolism
1. Cellobiose phosphorylase, EC 2.4.1.20
   Cellobiose + Phosphate ⇌ D-Glucose 1-phosphate + D-Glucose  (cytosol)
   Genes: CMKDEE_03782

Other function
1. Choline dehydrogenase  FAD dependent, EC 1.1.99.1
   Choline + FAD → Betaine aldehyde + FADH2  (cytosol)
   Genes: CMKDEE_04364

Carbon metabolism
1. MNXR26399
   Carbon monoxide + 2 Oxidized ferredoxin + H2O ⇌ CO2 + 2 Reduced ferredoxin + 2 H+  (cytosol)
   Genes: CMKDEE_04188 and CMKDEE_04189

Sulfite metabolism
1. Cyanide sulfurtransferase, EC 2.8.1.1
   Hydrogen cyanide + Thiosulfate → H+ + Sulfite + Thiocyanate  (cytosol)
   Genes: CMKDEE_00062 or CMKDEE_00623 or CMKDEE_01316 or CMKDEE_03280
2. 3-Mercaptopyruvate:Cyanide Sulfurtransferase
   Mercaptopyruvate + Sulfite → Pyruvate + Thiosulfate  (cytosol)
   Genes: CMKDEE_00062

Alternate Carbon and Nitrogen source, Ectoine Metabolism
1. DABA aminotransferase
   L-2,4-Diaminobutanoate + 2-Oxoglutarate + H+ ⇌ L-Aspartate 4-semialdehyde + L-Glutamate  (cytosol)
   Genes: CMKDEE_04077

Fatty acid biosynthesis
1. PE160 desaturase  pe C160  pe C161d9
   2 H+ + 2 NADPH + 2 O2 + Phosphatidylethanolamine (dihexadecanoyl, n-C16:0) → 4 H2O + 2 NADP+ + Phosphatidylethanolamine (dihexadec-9enoyl, n-C16:1)  (cytosol)
   Genes: CMKDEE_00650
2. PG160 desaturase  pg C160  pg C161d9
   2 H+ + 2 NADPH + 2 O2 + Phosphatidylglycerol (dihexadecanoyl, n-C16:0) → 4 H2O + 2 NADP+ + Phosphatidylglycerol (dihexadec-9-enoyl, n-C16:1)  (cytosol)
   Genes: CMKDEE_00650

Phenylacetyl-CoA pathway
1. 1,2-Dihydroxy-1,2-dihydrophenylacetyl-CoA Hydratase/Isomerase/Ketothiolase complex
   CoA + 2 H2O + 1,2-Dihydroxy-1,2-dihydrophenylacetyl-CoA → (3S)-3-Hydroxyadipyl-CoA + Acetyl-CoA + H+ + Hydrogen  (cytosol)
   Genes: CMKDEE_00611 and CMKDEE_02576 and CMKDEE_04465
2. 3-hydroxyadipyl-CoA dehydrogenase
   (3S)-3-Hydroxyadipyl-CoA → Hydrogen + 3-Oxoadipyl-CoA  (cytosol)
   Genes: CMKDEE_02581

Pyrimidine catabolism
1. Dihydropyrimidinase (dihydrothymine), EC 3.5.2.2
   5,6-Dihydrothymine + H2O → 3-Ureidoisobutyrate + H+  (cytosol)
   Genes: CMKDEE_03004
2. Dihydrothymin dehydrogenase (NADP), EC 1.3.1.2
   5,6-Dihydrothymine + NADP+ ⇌ H+ + NADPH + Thymine  (cytosol)

NAD Metabolism
1. Deamino-NAD+ nucleotidohydrolase, EC 3.6.1.22, 3.6.1.9
   Deamino-NAD+ + H2O → AMP + 2 H+ + Nicotinate D-ribonucleotide  (cytosol)
   Genes: CMKDEE_01330
2. Nicotinate-mononucleotide adenylyltransferase, EC 6.3.5.1
   ATP + Deamino-NAD+ + L-Glutamine + H2O → AMP + L-Glutamate + H+ + NAD+ + Diphosphate  (cytosol)
   Genes: CMKDEE_00973

Methane metabolism
1. Formate dehydrogenase, EC 1.2.1.2
   Formate + NAD+ → CO2 + NADH  (cytosol)
   Genes: CMKDEE_01360 or CMKDEE_02631 or CMKDEE_03315 or (CMKDEE_02630 and CMKDEE_02632 and CMKDEE_02633 and CMKDEE_02634)

Membrane bioenergetics
1. FMN reductase  NADPH dependent
   FMN + H+ + NADPH → NADP+ + Flavin mononucleotide reduced  (cytosol)
2. Nitrate reductase
   2 H+ [cytosol] + Menaquinol 7 [cytosol] + Nitrate [cytosol] → H2O [cytosol] + 2 H+ [extracellular space] + Menaquinone 7 [cytosol] + Nitrite [cytosol]
   Genes: CMKDEE_01530

Galactose metabolism
1. Galactose-6-phosphate isomerase
   D-Galactose 6-phosphate ⇌ D-Tagatose 6-phosphate  (cytosol)
2. Aldose 1-epimerase (galactose), EC 5.1.3.3
   Beta D-Galactose → D-Galactose  (cytosol)
   Genes: CMKDEE_03200

Vitamin B12 and protoheme metabolism
1. GDOCBIK
   Adenosyl cobinamide + GTP ⇌ Adenosyl cobinamide phosphate + GDP + H+  (cytosol)
   Genes: CMKDEE_01671

Membrane Metabolism
1. GGLUCT2
   5 L Glutamyl L alanine → 5-Oxoproline + L-Alanine  (cytosol)

Putative Transporters
1. D-glucarate transport via proton symport, reversible
   D-Glucarate [extracellular space] + H+ [extracellular space] → D-Glucarate [cytosol] + H+ [cytosol]
   Genes: CMKDEE_02498

Amino acid metabolism: Alanine, Aspartate and Glutamate metabolism
1. Glutamate synthase (ferredoxin)
   2-Oxoglutarate + 2 Reduced ferredoxin + L-Glutamine + 2 H+ → 2 Oxidized ferredoxin + 2 L-Glutamate  (cytosol)
   Genes: CMKDEE_03128

Calvin cycle/Pentose phosphate pathway
1. Glyoxalase I; Ni-dependent, EC 4.4.1.5
   (R)-S-Lactoylglutathione ⇌ Reduced glutathione + Methylglyoxal  (cytosol)
   Genes: CMKDEE_00361

Fatty acid elongation
1. B-ketoacyl synthetase (palmitate, n-C16:0), EC 2.3.1.41, 2.3.1.85
   Acetyl-CoA + 20 H+ + 7 Malonyl CoA + 14 NADPH → 7 CO2 + 8 CoA + 6 H2O + Hexadecanoate (n-C16:0) + 14 NADP+  (cytosol)
   Genes: (CMKDEE_02660 and CMKDEE_02661) or (CMKDEE_02146 and CMKDEE_02660 and CMKDEE_02661)

L-alpha-aminoadipic acid (L-AAA) biosynthesis
1. R00457
   2-Oxoglutarate + L-Lysine ⇌ L 2 Aminoadipate 6 semialdehyde + L-Glutamate  (cytosol)

Alternate Carbon
1. Manose epimerase
   D-Mannose ⇌ D-Glucose  (cytosol)
   Genes: CMKDEE_00749

Cofactor and Prosthetic Group Biosynthesis, Terpenoid backbone biosynthesis
1. 2-C-methyl-D-erythritol 4-phosphate cytidylyltransferase
   2-C-methyl-D-erythritol 4-phosphate + CTP + H+ → 4-(cytidine 5'-diphospho)-2-C-methyl-D-erythritol + Diphosphate  (cytosol)
   Genes: CMKDEE_02377

Cysteine and methionine metabolism
1. METRR
   L-Methionine ⇌ D-Methionine  (cytosol)

Inositol Metabolism
1. Methylmalonate-semialdehyde dehydrogenase (malonic semialdehyde), EC 1.2.1.18, 1.2.1.27
   CoA + Malonate semialdehyde + NAD+ → Acetyl-CoA + CO2 + NADH  (cytosol)
   Genes: CMKDEE_01192 or CMKDEE_03887 or CMKDEE_04138

Channel-type facilitator
1. Nitrite transport, extracellular
   Nitrite [cytosol] ⇌ Nitrite [extracellular space]
   Genes: CMKDEE_00184 or CMKDEE_00599 or CMKDEE_01138 or CMKDEE_01533 or CMKDEE_02112
2. Cation Diffusion Facilitator (Cdf) Tcdb:2.A.4.2.3
   Zinc [extracellular space] → Zinc [cytosol]
   Genes: CMKDEE_00205 or CMKDEE_03366

Other
1. Ammomnium proton dissociation
   H+ + Ammonia ⇌ Ammonium  (cytosol)
   Genes: none (spontaneous)

NO3 transport
1. Nitrate transport, extracellular
   Nitrate [extracellular space] ⇌ Nitrate [cytosol]
   Genes: CMKDEE_00184 or CMKDEE_00599 or CMKDEE_01138 or CMKDEE_01533

Biomass and maintenance functions
1. Nucleoside-triphosphatase (ATP), EC 3.6.1.15, 3.6.1.3, 3.6.1.5, 3.6.1.8, 3.6.3.1, 3.6.3.10, 3.6.3.11, 3.6.3.12, 3.6.3.14, 3.6.3.15, 3.6.3.16, 3.6.3.17, 3.6.3.18, 3.6.3.19, 3.6.3.2, 3.6.3.20, 3.6.3.21, 3.6.3.22, 3.6.3.23, 3.6.3.24, 3.6.3.25, 3.6.3.26, 3.6.3.27, 3.6.3.28, 3.6.3.29, 3.6.3.3, 3.6.3.30, 3.6.3.31, 3.6.3.32, 3.6.3.33, 3.6.3.34, 3.6.3.35, 3.6.3.36, 3.6.3.37, 3.6.3.38, 3.6.3.39, 3.6.3.4, 3.6.3.40, 3.6.3.41, 3.6.3.42, 3.6.3.43, 3.6.3.44, 3.6.3.46, 3.6.3.47, 3.6.3.48, 3.6.3.49, 3.6.3.5, 3.6.3.50, 3.6.3.51, 3.6.3.52, 3.6.3.53, 3.6.3.54, 3.6.3.6, 3.6.3.7, 3.6.3.8, 3.6.3.9, 3.6.4.1, 3.6.4.10, 3.6.4.11, 3.6.4.12, 3.6.4.13, 3.6.4.2, 3.6.4.3, 3.6.4.4, 3.6.4.5, 3.6.4.6, 3.6.4.7, 3.6.4.8, 3.6.4.9
   ATP + H2O → ADP + H+ + Phosphate  (cytosol)
   Genes: CMKDEE_01686 or CMKDEE_02856
2. ATP maintenance requirement, EC 3.6.1.15, 3.6.1.3, 3.6.1.5
   ATP + H2O → ADP + H+ + Phosphate  (cytosol)

Aromatic Acid Breakdown
1. OPET decarboxylase
   5-Carboxy-2-oxohept-3-enedioate + H+ → 2-Hydroxyhepta-2-4-dienedioate + CO2  (cytosol)
   Genes: CMKDEE_04802

ORN transport
1. Ornithine transport via ABC system, EC 3.6.3.21
   ATP [cytosol] + H2O [cytosol] + Ornithine [extracellular space] → ADP [cytosol] + H+ [cytosol] + Ornithine [cytosol] + Phosphate [cytosol]
   Genes: CMKDEE_03731

Phosphonate and phosphate metabolism
1. PPPM
   3 H+ + Phosphoenolpyruvate ⇌ 3-Phosphonopyruvate  (cytosol)
2. P3PCL
   3-Phosphonopyruvate ⇌ Phosphonoacetaldehyde + CO2 + 2 H+  (cytosol)

aminophosphonate metabolism
1. Phosphonoacetaldehyde hydrolase, EC 3.11.1.1
   Phosphonoacetaldehyde + H2O → Acetaldehyde + Phosphate  (cytosol)
   Genes: CMKDEE_01975

Porphyrin and chlorophyll metabolism
1. PC2DHG
   Dihydrosirohydrochlorin + NADP+ → NADPH + Sirohydrochlorin + H+  (cytosol)
   Genes: CMKDEE_01152

Gluconeogenesis
1. Pyruvate dehydrogenase (lipoamide), EC 1.2.4.1
   H+ + Lipoamide + Pyruvate → S-Acetyldihydrolipoamide + CO2  (cytosol)
   Genes: CMKDEE_00828

Glyoxylate Biosynthesis
1. PHCHGS
   L 1 Pyrroline 3 hydroxy 5 carboxylate + H2O + H+ ⇌ L 4 Hydroxyglutamate semialdehyde  (cytosol)

Aromatic Compounds Degradation, Homogentisate pathway
1. L Phenylalanine tetrahydrobiopterinoxygen oxidoreductase  Tetrahydromonapterin
   O2 + L-Phenylalanine + Tetrahydromonapterin → Dihydromonapterin + H2O + L-Tyrosine  (cytosol)
   Genes: CMKDEE_02855 and CMKDEE_04759

Inorganic polyphosphates metabolism
1. Polyphosphate utilization  GDP dependent
   47 GDP + Polyphosphate 50 → 47 GTP + Inorganic triphosphate  (cytosol)
   Genes: CMKDEE_02993
2. Polyphosphate kinase  PolyP synthesis
   47 ATP + Inorganic triphosphate ⇌ 47 ADP + Polyphosphate 50  (cytosol)
   Genes: CMKDEE_02993

Tetrahydrobiopterin
1. 6-pyruvoyltetrahydropterin synthase, EC 4.2.3.12
   2-Amino-4-hydroxy-6-(erythro-1,2,3-trihydroxypropyl)dihydropteridine triphosphate → 6-Pyruvoyl-5,6,7,8-tetrahydropterin + Inorganic triphosphate  (cytosol)
   Genes: CMKDEE_02109

Pyridoxine Metabolism
1. Pyridoxal oxidase, EC 1.4.3.5
   2 Hydrogen peroxide + Pyridoxamine → 2 H2O + Ammonium + 0.5 O2 + Pyridoxal  (cytosol)
   Genes: CMKDEE_00331

Oxidoreduction of electron transfer metabolites
1. Succinyl-coA reductase (NADPH), EC 1.2.1.76
   H+ + NADPH + Succinyl-CoA ⇌ CoA + NADP+ + Succinic semialdehyde  (cytosol)
   Genes: CMKDEE_01881

Aminosugar metabolism
1. UDP-N-acetylglucosamine 4-epimerase, EC 5.1.3.2, 5.1.3.7
   UDP-N-acetyl-D-glucosamine ⇌ UDP-N-acetyl-D-galactosamine  (cytosol)
   Genes: CMKDEE_04619

Lipopolysaccharide biosynthesis
1. UDDH23
   H2O + UDP-2,3-bis(3-hydroxytetradecanoyl)glucosamine → 2 H+ + 2,3-Bis(3-hydroxytetradecanoyl)-beta-D-glucosaminyl 1-phosphate + UMP  (cytosol)
   Genes: CMKDEE_02998

UREA CYCLE
1. Urease, EC 3.5.1.5
   H2O + 2 H+ + Urea → CO2 + 2 Ammonium  (cytosol)
   Genes: CMKDEE_04009 or (CMKDEE_04003 and CMKDEE_04004 and CMKDEE_04005) or (CMKDEE_04002 and CMKDEE_04003 and CMKDEE_04004 and CMKDEE_04005 and CMKDEE_04007 and CMKDEE_04008 and CMKDEE_04009 and CMKDEE_04010)